One subsystem of Lreu_IRT (Lactobacillus_reuteri_MM41A_GEM), a genome-scale metabolic model of Limosilactobacillus reuteri: 6 reactions and 12 genes.
The model file names no subsystems; reactions are grouped by the subsystem or pathway that their identifiers have in BiGG, VMH, KEGG or MetaCyc, so a group may be only a fragment of its pathway.

1. isocitrate dehydrogenase (NADP), EC 1.1.1.42
   Isocitrate + NADP+ <=> 2-Oxoglutarate + CO2 + NADPH  (cytosol)
   Genes: LRIRT_RS03315

2. 2-Oxogluterate dehydrogenase, EC 1.2.1.52, 1.2.4.2, 1.8.1.4, 2.3.1.61
   2-Oxoglutarate + CoA + NAD+ => CO2 + NADH + Succinyl-CoA  (cytosol)
   Genes: LRIRT_RS03465 and b0727_missing and b0726_missing

3. fumarate reductase, EC 1.3.5.1
   Fumarate + Menaquinol 7 => Menaquinone 7 + Succinate  (cytosol)
   Genes: LRIRT_RS07910 and LRIRT_RS00460 and LRIRT_RS01005 and LRIRT_RS00465

4. Succinate dehydrogenase, EC 1.3.5.1
   FAD + Succinate <=> FADH2 + Fumarate  (cytosol)
   Genes: LRIRT_RS00465

5. Fumarase, EC 4.2.1.2
   Fumarate + H2O <=> L-Malate  (cytosol)
   Genes: b4122_missing or b1612_missing or LRIRT_RS07915

6. malate dehydrogenase, EC 1.1.1.299, 1.1.1.37
   L-Malate + NAD+ <=> H+ + NADH + Oxaloacetate  (cytosol)
   Genes: LRIRT_RS07205

Subsystem: Citric Acid Cycle